Pathway: Metabolic pathways - Neisseria meningitidis M04-240196 (serogroup B) (part 1 of 6)
KEGG pathway nmq01100
Organism: Neisseria meningitidis M04-240196 (serogroup B) (Prokaryotes > Bacteria > Betaproteobacteria > Neisseria)
Projected from a reference pathway through KEGG orthologs, so not all of it need apply to this organism.
Class: Pathway map

Fatty acid biosynthesis, elongation (module M00083, complete in this genome):
Step 1: Acetyl-[acyl-carrier protein] + Malonyl-[acyl-carrier protein] <=> Acetoacetyl-[acp]. Acetyl-[acyl-carrier protein] + Malonyl-[acyl-carrier protein] <=> Acetoacetyl-[acp] + CO2 + Acyl-carrier protein (R04355, EC 2.3.1.179). Catalysed by 3-oxoacyl-[acyl-carrier-protein] synthase II: fabF (NMBM04240196_0228), NMBM04240196_0532.
Step 2: Acetoacetyl-[acp] <=> (3R)-3-Hydroxybutanoyl-[acyl-carrier protein]. (3R)-3-Hydroxybutanoyl-[acyl-carrier protein] + NADP+ <=> Acetoacetyl-[acp] + NADPH + H+ (R04533, EC 1.1.1.100). Catalysed by 3-oxoacyl-[acyl-carrier protein] reductase: fabG (NMBM04240196_1857).
Step 3: (3R)-3-Hydroxybutanoyl-[acyl-carrier protein] <=> But-2-enoyl-[acyl-carrier protein]. (3R)-3-Hydroxybutanoyl-[acyl-carrier protein] <=> But-2-enoyl-[acyl-carrier protein] + H2O (R04428, EC 4.2.1.59). Catalysed by 3-hydroxyacyl-[acyl-carrier-protein] dehydratase: fabZ (NMBM04240196_0186).
Step 4: But-2-enoyl-[acyl-carrier protein] <=> Butyryl-[acp]. Butyryl-[acp] + NAD+ <=> But-2-enoyl-[acyl-carrier protein] + NADH + H+ (R04429, EC 1.3.1.9). Catalysed by enoyl-[acyl-carrier protein] reductase I: fabI (NMBM04240196_0344). Alternatively: Butyryl-[acp] + NADP+ <=> But-2-enoyl-[acyl-carrier protein] + NADPH + H+ (R04430, EC 1.3.1.10). Catalysed by enoyl-[acyl-carrier protein] reductase I: fabI.
Step 5: Butyryl-[acp] + Malonyl-[acyl-carrier protein] <=> 3-Oxohexanoyl-[acp]. Butyryl-[acp] + Malonyl-[acyl-carrier protein] <=> 3-Oxohexanoyl-[acp] + CO2 + Acyl-carrier protein (R04952, EC 2.3.1.179). Catalysed by 3-oxoacyl-[acyl-carrier-protein] synthase II: fabF, NMBM04240196_0532.
Step 6: 3-Oxohexanoyl-[acp] <=> (3R)-3-Hydroxyhexanoyl-[acyl-carrier protein]. (3R)-3-Hydroxyhexanoyl-[acyl-carrier protein] + NADP+ <=> 3-Oxohexanoyl-[acp] + NADPH + H+ (R04953, EC 1.1.1.100). Catalysed by 3-oxoacyl-[acyl-carrier protein] reductase: fabG.
Step 7: (3R)-3-Hydroxyhexanoyl-[acyl-carrier protein] <=> trans-Hex-2-enoyl-[acp]. (3R)-3-Hydroxyhexanoyl-[acyl-carrier protein] <=> trans-Hex-2-enoyl-[acp] + H2O (R04954, EC 4.2.1.59). Catalysed by 3-hydroxyacyl-[acyl-carrier-protein] dehydratase: fabZ.
Step 8: trans-Hex-2-enoyl-[acp] <=> Hexanoyl-[acp]. Hexanoyl-[acp] + NAD+ <=> trans-Hex-2-enoyl-[acp] + NADH + H+ (R04955, EC 1.3.1.9). Catalysed by enoyl-[acyl-carrier protein] reductase I: fabI. Alternatively: Hexanoyl-[acp] + NADP+ <=> trans-Hex-2-enoyl-[acp] + NADPH + H+ (R04956, EC 1.3.1.10). Catalysed by enoyl-[acyl-carrier protein] reductase I: fabI.
Step 9: Hexanoyl-[acp] + Malonyl-[acyl-carrier protein] <=> 3-Oxooctanoyl-[acp]. Hexanoyl-[acp] + Malonyl-[acyl-carrier protein] <=> 3-Oxooctanoyl-[acp] + CO2 + Acyl-carrier protein (R04957, EC 2.3.1.179). Catalysed by 3-oxoacyl-[acyl-carrier-protein] synthase II: fabF, NMBM04240196_0532.
Step 10: 3-Oxooctanoyl-[acp] <=> (3R)-3-Hydroxyoctanoyl-[acyl-carrier protein]. (3R)-3-Hydroxyoctanoyl-[acyl-carrier protein] + NADP+ <=> 3-Oxooctanoyl-[acp] + NADPH + H+ (R04536, EC 1.1.1.100). Catalysed by 3-oxoacyl-[acyl-carrier protein] reductase: fabG.
Step 11: (3R)-3-Hydroxyoctanoyl-[acyl-carrier protein] <=> trans-Oct-2-enoyl-[acp]. (3R)-3-Hydroxyoctanoyl-[acyl-carrier protein] <=> trans-Oct-2-enoyl-[acp] + H2O (R04537, EC 4.2.1.59). Catalysed by 3-hydroxyacyl-[acyl-carrier-protein] dehydratase: fabZ.
Step 12: trans-Oct-2-enoyl-[acp] <=> Octanoyl-[acp]. Octanoyl-[acp] + NAD+ <=> trans-Oct-2-enoyl-[acp] + NADH + H+ (R04958, EC 1.3.1.9). Catalysed by enoyl-[acyl-carrier protein] reductase I: fabI. Alternatively: Octanoyl-[acp] + NADP+ <=> trans-Oct-2-enoyl-[acp] + NADPH + H+ (R04959, EC 1.3.1.10). Catalysed by enoyl-[acyl-carrier protein] reductase I: fabI.
Step 13: Octanoyl-[acp] + Malonyl-[acyl-carrier protein] <=> 3-Oxodecanoyl-[acp]. Octanoyl-[acp] + Malonyl-[acyl-carrier protein] <=> 3-Oxodecanoyl-[acp] + CO2 + Acyl-carrier protein (R04960, EC 2.3.1.179). Catalysed by 3-oxoacyl-[acyl-carrier-protein] synthase II: fabF, NMBM04240196_0532.
Step 14: 3-Oxodecanoyl-[acp] <=> (3R)-3-Hydroxydecanoyl-[acyl-carrier protein]. (3R)-3-Hydroxydecanoyl-[acyl-carrier protein] + NADP+ <=> 3-Oxodecanoyl-[acp] + NADPH (R04534, EC 1.1.1.100). Catalysed by 3-oxoacyl-[acyl-carrier protein] reductase: fabG.
Step 15: (3R)-3-Hydroxydecanoyl-[acyl-carrier protein] <=> trans-Dec-2-enoyl-[acp]. (3R)-3-Hydroxydecanoyl-[acyl-carrier protein] <=> trans-Dec-2-enoyl-[acp] + H2O (R04535, EC 4.2.1.59). Catalysed by 3-hydroxyacyl-[acyl-carrier-protein] dehydratase: fabZ.
Step 16: trans-Dec-2-enoyl-[acp] <=> Decanoyl-[acp]. Decanoyl-[acp] + NAD+ <=> trans-Dec-2-enoyl-[acp] + NADH + H+ (R04961, EC 1.3.1.9). Catalysed by enoyl-[acyl-carrier protein] reductase I: fabI. Alternatively: Decanoyl-[acp] + NADP+ <=> trans-Dec-2-enoyl-[acp] + NADPH + H+ (R04962, EC 1.3.1.10). Catalysed by enoyl-[acyl-carrier protein] reductase I: fabI.
Step 17: Decanoyl-[acp] + Malonyl-[acyl-carrier protein] <=> 3-Oxododecanoyl-[acp]. Decanoyl-[acp] + Malonyl-[acyl-carrier protein] <=> 3-Oxododecanoyl-[acp] + CO2 + Acyl-carrier protein (R04963, EC 2.3.1.179). Catalysed by 3-oxoacyl-[acyl-carrier-protein] synthase II: fabF, NMBM04240196_0532.
Step 18: 3-Oxododecanoyl-[acp] <=> (3R)-3-Hydroxydodecanoyl-[acyl-carrier protein]. (3R)-3-Hydroxydodecanoyl-[acyl-carrier protein] + NADP+ <=> 3-Oxododecanoyl-[acp] + NADPH + H+ (R04964, EC 1.1.1.100). Catalysed by 3-oxoacyl-[acyl-carrier protein] reductase: fabG.
Step 19: (3R)-3-Hydroxydodecanoyl-[acyl-carrier protein] <=> trans-Dodec-2-enoyl-[acp]. (3R)-3-Hydroxydodecanoyl-[acyl-carrier protein] <=> trans-Dodec-2-enoyl-[acp] + H2O (R04965, EC 4.2.1.59). Catalysed by 3-hydroxyacyl-[acyl-carrier-protein] dehydratase: fabZ.
Step 20: trans-Dodec-2-enoyl-[acp] <=> Dodecanoyl-[acyl-carrier protein]. Dodecanoyl-[acyl-carrier protein] + NAD+ <=> trans-Dodec-2-enoyl-[acp] + NADH + H+ (R04724, EC 1.3.1.9). Catalysed by enoyl-[acyl-carrier protein] reductase I: fabI. Alternatively: Dodecanoyl-[acyl-carrier protein] + NADP+ <=> trans-Dodec-2-enoyl-[acp] + NADPH + H+ (R04725, EC 1.3.1.10). Catalysed by enoyl-[acyl-carrier protein] reductase I: fabI.
Step 21: Dodecanoyl-[acyl-carrier protein] + Malonyl-[acyl-carrier protein] <=> 3-Oxotetradecanoyl-[acp]. Dodecanoyl-[acyl-carrier protein] + Malonyl-[acyl-carrier protein] <=> 3-Oxotetradecanoyl-[acp] + CO2 + Acyl-carrier protein (R04726, EC 2.3.1.179). Catalysed by 3-oxoacyl-[acyl-carrier-protein] synthase II: fabF, NMBM04240196_0532.
Step 22: 3-Oxotetradecanoyl-[acp] <=> (3R)-3-Hydroxytetradecanoyl-[acyl-carrier protein]. (3R)-3-Hydroxytetradecanoyl-[acyl-carrier protein] + NADP+ <=> 3-Oxotetradecanoyl-[acp] + NADPH + H+ (R04566, EC 1.1.1.100). Catalysed by 3-oxoacyl-[acyl-carrier protein] reductase: fabG.
Step 23: (3R)-3-Hydroxytetradecanoyl-[acyl-carrier protein] <=> trans-Tetradec-2-enoyl-[acp]. (3R)-3-Hydroxytetradecanoyl-[acyl-carrier protein] <=> trans-Tetradec-2-enoyl-[acp] + H2O (R04568, EC 4.2.1.59). Catalysed by 3-hydroxyacyl-[acyl-carrier-protein] dehydratase: fabZ.
Step 24: trans-Tetradec-2-enoyl-[acp] <=> Tetradecanoyl-[acp]. Tetradecanoyl-[acp] + NAD+ <=> trans-Tetradec-2-enoyl-[acp] + NADH + H+ (R04966, EC 1.3.1.9). Catalysed by enoyl-[acyl-carrier protein] reductase I: fabI. Alternatively: Tetradecanoyl-[acp] + NADP+ <=> trans-Tetradec-2-enoyl-[acp] + NADPH + H+ (R04967, EC 1.3.1.10). Catalysed by enoyl-[acyl-carrier protein] reductase I: fabI.
Step 25: Tetradecanoyl-[acp] + Malonyl-[acyl-carrier protein] <=> 3-Oxohexadecanoyl-[acp]. Tetradecanoyl-[acp] + Malonyl-[acyl-carrier protein] <=> 3-Oxohexadecanoyl-[acp] + CO2 + Acyl-carrier protein (R04968, EC 2.3.1.179). Catalysed by 3-oxoacyl-[acyl-carrier-protein] synthase II: fabF, NMBM04240196_0532.
Step 26: 3-Oxohexadecanoyl-[acp] <=> (3R)-3-Hydroxypalmitoyl-[acyl-carrier protein]. (3R)-3-Hydroxypalmitoyl-[acyl-carrier protein] + NADP+ <=> 3-Oxohexadecanoyl-[acp] + NADPH + H+ (R04543, EC 1.1.1.100). Catalysed by 3-oxoacyl-[acyl-carrier protein] reductase: fabG.
Step 27: (3R)-3-Hydroxypalmitoyl-[acyl-carrier protein] <=> trans-Hexadec-2-enoyl-[acp]. (3R)-3-Hydroxypalmitoyl-[acyl-carrier protein] <=> trans-Hexadec-2-enoyl-[acp] + H2O (R04544, EC 4.2.1.59). Catalysed by 3-hydroxyacyl-[acyl-carrier-protein] dehydratase: fabZ.
Step 28: trans-Hexadec-2-enoyl-[acp] <=> Hexadecanoyl-[acp]. Hexadecanoyl-[acp] + NAD+ <=> trans-Hexadec-2-enoyl-[acp] + NADH + H+ (R04969, EC 1.3.1.9). Catalysed by enoyl-[acyl-carrier protein] reductase I: fabI. Alternatively: Hexadecanoyl-[acp] + NADP+ <=> trans-Hexadec-2-enoyl-[acp] + NADPH + H+ (R04970, EC 1.3.1.10). Catalysed by enoyl-[acyl-carrier protein] reductase I: fabI.

Tetrahydrofolate biosynthesis, GTP => THF (module M00126, complete in this genome):
Step 1: GTP <=> Formamidopyrimidine nucleoside triphosphate. GTP + H2O <=> Formamidopyrimidine nucleoside triphosphate (R00428, EC 3.5.4.16). Catalysed by GTP cyclohydrolase IB: NMBM04240196_1362.
Step 2: Formamidopyrimidine nucleoside triphosphate <=> 2,5-Diaminopyrimidine nucleoside triphosphate. Formamidopyrimidine nucleoside triphosphate + H2O <=> 2,5-Diaminopyrimidine nucleoside triphosphate + Formate (R05046, EC 3.5.4.16). Catalysed by GTP cyclohydrolase IB: NMBM04240196_1362.
Step 3: 2,5-Diaminopyrimidine nucleoside triphosphate <=> 2,5-Diamino-6-(5'-triphosphoryl-3',4'-trihydroxy-2'-oxopentyl)-amino-4-oxopyrimidine (R05048, EC 3.5.4.16). Catalysed by GTP cyclohydrolase IB: NMBM04240196_1362.
Step 4: 2,5-Diamino-6-(5'-triphosphoryl-3',4'-trihydroxy-2'-oxopentyl)-amino-4-oxopyrimidine <=> 7,8-Dihydroneopterin 3'-triphosphate. 7,8-Dihydroneopterin 3'-triphosphate + H2O <=> 2,5-Diamino-6-(5'-triphosphoryl-3',4'-trihydroxy-2'-oxopentyl)-amino-4-oxopyrimidine (R04639, EC 3.5.4.16). Catalysed by GTP cyclohydrolase IB: NMBM04240196_1362.
Step 5: 7,8-Dihydroneopterin 3'-triphosphate <=> Dihydroneopterin phosphate. 7,8-Dihydroneopterin 3'-triphosphate + H2O <=> Dihydroneopterin phosphate + Diphosphate (R04638, EC 3.6.1.67). Catalysed by dihydroneopterin triphosphate diphosphatase: nudB (NMBM04240196_1525).
Step 6: Dihydroneopterin phosphate <=> 7,8-Dihydroneopterin. Reaction R04621. No gene is listed for this step.
Step 7: 7,8-Dihydroneopterin <=> 6-(Hydroxymethyl)-7,8-dihydropterin. 7,8-Dihydroneopterin <=> Glycolaldehyde + 6-(Hydroxymethyl)-7,8-dihydropterin (R03504, EC 4.1.2.25). Catalysed by 7,8-dihydroneopterin aldolase/epimerase/oxygenase: folB (NMBM04240196_1100).
Step 8: 6-(Hydroxymethyl)-7,8-dihydropterin <=> 6-Hydroxymethyl-7,8-dihydropterin diphosphate. ATP + 6-(Hydroxymethyl)-7,8-dihydropterin <=> AMP + 6-Hydroxymethyl-7,8-dihydropterin diphosphate (R03503, EC 2.7.6.3). Catalysed by 2-amino-4-hydroxy-6-hydroxymethyldihydropteridine diphosphokinase: folK (NMBM04240196_1416).
Step 9: From the product of step 7: 6-(Hydroxymethyl)-7,8-dihydropterin <=> Dihydropteroate. 6-(Hydroxymethyl)-7,8-dihydropterin + 4-Aminobenzoate <=> Dihydropteroate + H2O (R03066, EC 2.5.1.15). Catalysed by dihydropteroate synthase: folP (NMBM04240196_0540).
Step 10: From the product of step 8: 6-Hydroxymethyl-7,8-dihydropterin diphosphate <=> Dihydropteroate. 6-Hydroxymethyl-7,8-dihydropterin diphosphate + 4-Aminobenzoate <=> Diphosphate + Dihydropteroate (R03067, EC 2.5.1.15). Catalysed by dihydropteroate synthase: folP.
Step 11: Dihydropteroate <=> Dihydrofolate. ATP + Dihydropteroate + L-Glutamate <=> ADP + Orthophosphate + Dihydrofolate (R02237, EC 6.3.2.12, 6.3.2.17). Catalysed by dihydrofolate synthase / folylpolyglutamate synthase: folC (NMBM04240196_1473).
Step 12: Dihydrofolate <=> Tetrahydrofolate. Tetrahydrofolate + NAD+ <=> Dihydrofolate + NADH + H+ (R00936, EC 1.5.1.3). Catalysed by dihydrofolate reductase: folA (NMBM04240196_0316). Alternatively: Tetrahydrofolate + NADP+ <=> Dihydrofolate + NADPH + H+ (R00939, EC 1.5.1.3). Catalysed by dihydrofolate reductase: folA.

Pentose phosphate pathway (Pentose phosphate cycle) (module M00004, complete in this genome):
Step 1: beta-D-Glucose 6-phosphate <=> D-Glucono-1,5-lactone 6-phosphate. beta-D-Glucose 6-phosphate + NADP+ <=> D-Glucono-1,5-lactone 6-phosphate + NADPH + H+ (R02736, EC 1.1.1.363, 1.1.1.49). Catalysed by glucose-6-phosphate 1-dehydrogenase: zwf (NMBM04240196_0814). Alternatively: beta-D-Glucose 6-phosphate + NAD+ <=> D-Glucono-1,5-lactone 6-phosphate + NADH + H+ (R10907, EC 1.1.1.363). Catalysed by glucose-6-phosphate 1-dehydrogenase: zwf.
Step 2: D-Glucono-1,5-lactone 6-phosphate <=> 6-Phospho-D-gluconate. D-Glucono-1,5-lactone 6-phosphate + H2O <=> 6-Phospho-D-gluconate (R02035, EC 3.1.1.31). Catalysed by 6-phosphogluconolactonase: pgl (NMBM04240196_0815).
Step 3: 6-Phospho-D-gluconate <=> D-Ribulose 5-phosphate. 6-Phospho-D-gluconate + NADP+ <=> D-Ribulose 5-phosphate + CO2 + NADPH + H+ (R01528, EC 1.1.1.44). Catalysed by 6-phosphogluconate dehydrogenase: gnd (NMBM04240196_0016). Alternatively: 6-Phospho-D-gluconate + NAD+ <=> D-Ribulose 5-phosphate + CO2 + NADH + H+ (R10221, EC 1.1.1.343). Catalysed by 6-phosphogluconate dehydrogenase: gnd.
Step 4: D-Ribulose 5-phosphate <=> D-Xylulose 5-phosphate (R01529, EC 5.1.3.1). Catalysed by ribulose-phosphate 3-epimerase: rpe (NMBM04240196_0959).
Step 5: From the product of step 3: D-Ribulose 5-phosphate <=> D-Ribose 5-phosphate. D-Ribose 5-phosphate <=> D-Ribulose 5-phosphate (R01056, EC 5.3.1.6). Catalysed by ribose 5-phosphate isomerase A: rpiA (NMBM04240196_0709).
Step 6: D-Ribose 5-phosphate + D-Xylulose 5-phosphate <=> Sedoheptulose 7-phosphate + D-Glyceraldehyde 3-phosphate. Sedoheptulose 7-phosphate + D-Glyceraldehyde 3-phosphate <=> D-Ribose 5-phosphate + D-Xylulose 5-phosphate (R01641, EC 2.2.1.1). Catalysed by transketolase: tkt (NMBM04240196_0759).
Step 7: Sedoheptulose 7-phosphate + D-Glyceraldehyde 3-phosphate <=> D-Erythrose 4-phosphate + D-Fructose 6-phosphate (R08575, EC 2.2.1.2). Catalysed by transaldolase: tal (NMBM04240196_0358).
Step 8: D-Erythrose 4-phosphate + D-Xylulose 5-phosphate <=> D-Fructose 6-phosphate + D-Glyceraldehyde 3-phosphate. D-Fructose 6-phosphate + D-Glyceraldehyde 3-phosphate <=> D-Erythrose 4-phosphate + D-Xylulose 5-phosphate (R01067, EC 2.2.1.1). Catalysed by transketolase: tkt.
Step 9: D-Fructose 6-phosphate <=> alpha-D-Glucose 6-phosphate. alpha-D-Glucose 6-phosphate <=> D-Fructose 6-phosphate (R13199, EC 5.3.1.9). Catalysed by glucose-6-phosphate isomerase: NMBM04240196_0342, pgi (NMBM04240196_0818).
Step 10: alpha-D-Glucose 6-phosphate <=> beta-D-Glucose 6-phosphate (R02739, EC 5.3.1.9). Catalysed by glucose-6-phosphate isomerase: NMBM04240196_0342, pgi.

Citrate cycle (TCA cycle, Krebs cycle) (module M00009, complete in this genome):
Step 1: Acetyl-CoA + Oxaloacetate <=> Citrate. Citrate + CoA <=> Acetyl-CoA + H2O + Oxaloacetate (R00351, EC 2.3.3.1, 2.3.3.5). Catalysed by citrate synthase: gltA (NMBM04240196_1208); 2-methylcitrate synthase: prpC (NMBM04240196_0438).
Step 2: Citrate <=> Isocitrate. Citrate <=> cis-Aconitate + H2O (R01325, EC 4.2.1.3). Catalysed by aconitate hydratase 2 / 2-methylisocitrate dehydratase: acnB (NMBM04240196_0657). Then: Isocitrate <=> cis-Aconitate + H2O (R01900, EC 4.2.1.3). Catalysed by aconitate hydratase 2 / 2-methylisocitrate dehydratase: acnB. Alternatively: Citrate <=> Isocitrate (R01324, EC 4.2.1.3). Catalysed by aconitate hydratase 2 / 2-methylisocitrate dehydratase: acnB.
Step 3: Isocitrate <=> 2-Oxoglutarate. Isocitrate + NADP+ <=> Oxalosuccinate + NADPH + H+ (R01899, EC 1.1.1.42). Catalysed by isocitrate dehydrogenase: NMBM04240196_1240. Then: Oxalosuccinate <=> 2-Oxoglutarate + CO2 (R00268, EC 1.1.1.42). Catalysed by isocitrate dehydrogenase: NMBM04240196_1240. Alternatively: Isocitrate + NADP+ <=> 2-Oxoglutarate + CO2 + NADPH + H+ (R00267, EC 1.1.1.42). Catalysed by isocitrate dehydrogenase: NMBM04240196_1240.
Step 4: 2-Oxoglutarate + Enzyme N6-(lipoyl)lysine => [Dihydrolipoyllysine-residue succinyltransferase] S-succinyldihydrolipoyllysine. 2-Oxoglutarate + Thiamin diphosphate <=> 3-Carboxy-1-hydroxypropyl-ThPP + CO2 (R00621, EC 1.2.4.2). Catalysed by 2-oxoglutarate dehydrogenase E1 component: sucA (NMBM04240196_1207). Then: 3-Carboxy-1-hydroxypropyl-ThPP + Enzyme N6-(lipoyl)lysine <=> [Dihydrolipoyllysine-residue succinyltransferase] S-succinyldihydrolipoyllysine + Thiamin diphosphate (R03316, EC 1.2.4.2). Catalysed by 2-oxoglutarate dehydrogenase E1 component: sucA. Alternatively: 2-Oxoglutarate + Enzyme N6-(lipoyl)lysine <=> [Dihydrolipoyllysine-residue succinyltransferase] S-succinyldihydrolipoyllysine + CO2 (R01700, EC 1.2.4.2). Catalysed by 2-oxoglutarate dehydrogenase E1 component: sucA.
Step 5: [Dihydrolipoyllysine-residue succinyltransferase] S-succinyldihydrolipoyllysine => Succinyl-CoA + Enzyme N6-(dihydrolipoyl)lysine. Succinyl-CoA + Enzyme N6-(dihydrolipoyl)lysine <=> CoA + [Dihydrolipoyllysine-residue succinyltransferase] S-succinyldihydrolipoyllysine (R02570, EC 2.3.1.61). Catalysed by 2-oxoglutarate dehydrogenase E2 component (dihydrolipoamide succinyltransferase): sucB (NMBM04240196_1206).
Step 6: Enzyme N6-(dihydrolipoyl)lysine <=> Enzyme N6-(lipoyl)lysine. Enzyme N6-(dihydrolipoyl)lysine + NAD+ <=> Enzyme N6-(lipoyl)lysine + NADH + H+ (R07618, EC 1.8.1.4). Catalysed by dihydrolipoyl dehydrogenase: NMBM04240196_0863, NMBM04240196_1205, NMBM04240196_1214.
Step 7: Succinyl-CoA <=> Succinate. ATP + Succinate + CoA <=> ADP + Orthophosphate + Succinyl-CoA (R00405, EC 6.2.1.5). Catalysed by succinyl-CoA synthetase alpha subunit: sucD (NMBM04240196_1202); succinyl-CoA synthetase beta subunit: sucC (NMBM04240196_1203).
Step 8: Succinate <=> Fumarate. Quinone + Succinate <=> Hydroquinone + Fumarate (R02164, EC 1.3.5.1). Catalysed by succinate dehydrogenase flavoprotein subunit: sdhA (NMBM04240196_1211); succinate dehydrogenase iron-sulfur subunit: sdhB (NMBM04240196_1210); succinate dehydrogenase cytochrome b subunit: sdhC (NMBM04240196_1213); succinate dehydrogenase membrane anchor subunit: sdhD (NMBM04240196_1212).
Step 9: Fumarate <=> (S)-Malate. (S)-Malate <=> Fumarate + H2O (R01082, EC 4.2.1.2). Catalysed by fumarate hydratase, class I: fumB (NMBM04240196_0612); fumarate hydratase, class II: fumC (NMBM04240196_0758).
Step 10: (S)-Malate <=> Oxaloacetate. (S)-Malate + Quinone <=> Oxaloacetate + Hydroquinone (R00361, EC 1.1.5.4). Catalysed by malate dehydrogenase (quinone): mqo (NMBM04240196_2039).

Valine/isoleucine biosynthesis, pyruvate => valine / 2-oxobutanoate => isoleucine (module M00019, complete in this genome):
Step 1: Pyruvate <=> (S)-2-Acetolactate. (S)-2-Acetolactate + CO2 <=> 2 Pyruvate (R00226, EC 2.2.1.6). Catalysed by acetolactate synthase I/II/III large subunit: ilvB (NMBM04240196_0652); acetolactate synthase I/III small subunit: ilvN (NMBM04240196_0653).
Step 2: (S)-2-Acetolactate <=> 3-Hydroxy-3-methyl-2-oxobutanoic acid (R05071, EC 1.1.1.86). Catalysed by ketol-acid reductoisomerase: ilvC (NMBM04240196_0655).
Step 3: 3-Hydroxy-3-methyl-2-oxobutanoic acid => (R)-2,3-Dihydroxy-3-methylbutanoate. (R)-2,3-Dihydroxy-3-methylbutanoate + NADP+ <=> 3-Hydroxy-3-methyl-2-oxobutanoic acid + NADPH + H+ (R04440, EC 1.1.1.86). Catalysed by ketol-acid reductoisomerase: ilvC.
* Alternative to steps 2-3: (S)-2-Acetolactate => (R)-2,3-Dihydroxy-3-methylbutanoate. (R)-2,3-Dihydroxy-3-methylbutanoate + NADP+ <=> (S)-2-Acetolactate + NADPH + H+ (R04439, EC 1.1.1.86). Catalysed by ketol-acid reductoisomerase: ilvC.
Step 4: (R)-2,3-Dihydroxy-3-methylbutanoate <=> 3-Methyl-2-oxobutanoic acid. (R)-2,3-Dihydroxy-3-methylbutanoate <=> 3-Methyl-2-oxobutanoic acid + H2O (R04441, EC 4.2.1.9). Catalysed by dihydroxy-acid dehydratase: ilvD (NMBM04240196_1013).
Step 5: 3-Methyl-2-oxobutanoic acid <=> L-Valine. L-Valine + 2-Oxoglutarate <=> 3-Methyl-2-oxobutanoic acid + L-Glutamate (R01214, EC 2.6.1.42). Catalysed by branched-chain amino acid aminotransferase: ilvE (NMBM04240196_0345).
Step 6: New starting compound: 2-Oxobutanoate <=> (S)-2-Aceto-2-hydroxybutanoate. Pyruvate + 2-Oxobutanoate <=> (S)-2-Aceto-2-hydroxybutanoate + CO2 (R08648, EC 2.2.1.6). Catalysed by acetolactate synthase I/II/III large subunit: ilvB; acetolactate synthase I/III small subunit: ilvN.
Step 7: (S)-2-Aceto-2-hydroxybutanoate <=> (R)-3-Hydroxy-3-methyl-2-oxopentanoate (R05069, EC 1.1.1.86). Catalysed by ketol-acid reductoisomerase: ilvC.
Step 8: (R)-3-Hydroxy-3-methyl-2-oxopentanoate => (R)-2,3-Dihydroxy-3-methylpentanoate. (R)-2,3-Dihydroxy-3-methylpentanoate + NADP+ <=> (R)-3-Hydroxy-3-methyl-2-oxopentanoate + NADPH + H+ (R05068, EC 1.1.1.86). Catalysed by ketol-acid reductoisomerase: ilvC.
Step 9: (R)-2,3-Dihydroxy-3-methylpentanoate <=> (S)-3-Methyl-2-oxopentanoic acid. (R)-2,3-Dihydroxy-3-methylpentanoate <=> (S)-3-Methyl-2-oxopentanoic acid + H2O (R05070, EC 4.2.1.9). Catalysed by dihydroxy-acid dehydratase: ilvD.
Step 10: (S)-3-Methyl-2-oxopentanoic acid <=> L-Isoleucine. L-Isoleucine + 2-Oxoglutarate <=> (S)-3-Methyl-2-oxopentanoic acid + L-Glutamate (R02199, EC 2.6.1.42). Catalysed by branched-chain amino acid aminotransferase: ilvE.

De novo purine biosynthesis, PRPP + glutamine => IMP (module M00048, complete in this genome):
Step 1: 5-Phospho-alpha-D-ribose 1-diphosphate + L-Glutamine <=> 5-Phosphoribosylamine. 5-Phosphoribosylamine + Diphosphate + L-Glutamate <=> L-Glutamine + 5-Phospho-alpha-D-ribose 1-diphosphate + H2O (R01072, EC 2.4.2.14). Catalysed by amidophosphoribosyltransferase: purF (NMBM04240196_1476).
Step 2: 5-Phosphoribosylamine <=> 5'-Phosphoribosylglycinamide. ATP + 5-Phosphoribosylamine + Glycine <=> ADP + Orthophosphate + 5'-Phosphoribosylglycinamide (R04144, EC 6.3.4.13). Catalysed by phosphoribosylamine---glycine ligase: purD (NMBM04240196_2086).
Step 3: 5'-Phosphoribosylglycinamide <=> 5'-Phosphoribosyl-N-formylglycinamide. 10-Formyltetrahydrofolate + 5'-Phosphoribosylglycinamide <=> Tetrahydrofolate + 5'-Phosphoribosyl-N-formylglycinamide (R04325, EC 2.1.2.2). Catalysed by phosphoribosylglycinamide formyltransferase 1: purN (NMBM04240196_0663).
Step 4: 5'-Phosphoribosyl-N-formylglycinamide <=> 2-(Formamido)-N1-(5'-phosphoribosyl)acetamidine. ATP + 5'-Phosphoribosyl-N-formylglycinamide + L-Glutamine + H2O <=> ADP + Orthophosphate + 2-(Formamido)-N1-(5'-phosphoribosyl)acetamidine + L-Glutamate (R04463, EC 6.3.5.3). Catalysed by phosphoribosylformylglycinamidine synthase: purL (NMBM04240196_1932).
Step 5: 2-(Formamido)-N1-(5'-phosphoribosyl)acetamidine <=> Aminoimidazole ribotide. ATP + 2-(Formamido)-N1-(5'-phosphoribosyl)acetamidine <=> ADP + Orthophosphate + Aminoimidazole ribotide (R04208, EC 6.3.3.1). Catalysed by phosphoribosylformylglycinamidine cyclo-ligase: purM (NMBM04240196_0951).
Step 6: Aminoimidazole ribotide <=> 5-Carboxyamino-1-(5-phospho-D-ribosyl)imidazole. ATP + Aminoimidazole ribotide + HCO3- <=> ADP + Orthophosphate + 5-Carboxyamino-1-(5-phospho-D-ribosyl)imidazole (R07404, EC 6.3.4.18). Catalysed by 5-(carboxyamino)imidazole ribonucleotide synthase: purK (NMBM04240196_1141).
Step 7: 5-Carboxyamino-1-(5-phospho-D-ribosyl)imidazole <=> 1-(5-Phospho-D-ribosyl)-5-amino-4-imidazolecarboxylate (R07405, EC 5.4.99.18). Catalysed by 5-(carboxyamino)imidazole ribonucleotide mutase: purE (NMBM04240196_0778).
Step 8: 1-(5-Phospho-D-ribosyl)-5-amino-4-imidazolecarboxylate <=> 1-(5'-Phosphoribosyl)-5-amino-4-(N-succinocarboxamide)-imidazole. ATP + 1-(5-Phospho-D-ribosyl)-5-amino-4-imidazolecarboxylate + L-Aspartate <=> ADP + Orthophosphate + 1-(5'-Phosphoribosyl)-5-amino-4-(N-succinocarboxamide)-imidazole (R04591, EC 6.3.2.6). Catalysed by phosphoribosylaminoimidazole-succinocarboxamide synthase: purC (NMBM04240196_1407).
Step 9: 1-(5'-Phosphoribosyl)-5-amino-4-(N-succinocarboxamide)-imidazole <=> 1-(5'-Phosphoribosyl)-5-amino-4-imidazolecarboxamide. 1-(5'-Phosphoribosyl)-5-amino-4-(N-succinocarboxamide)-imidazole <=> Fumarate + 1-(5'-Phosphoribosyl)-5-amino-4-imidazolecarboxamide (R04559, EC 4.3.2.2). Catalysed by adenylosuccinate lyase: purB (NMBM04240196_0291).
Step 10: 1-(5'-Phosphoribosyl)-5-amino-4-imidazolecarboxamide <=> 1-(5'-Phosphoribosyl)-5-formamido-4-imidazolecarboxamide. 10-Formyltetrahydrofolate + 1-(5'-Phosphoribosyl)-5-amino-4-imidazolecarboxamide <=> Tetrahydrofolate + 1-(5'-Phosphoribosyl)-5-formamido-4-imidazolecarboxamide (R04560, EC 2.1.2.3). Catalysed by phosphoribosylaminoimidazolecarboxamide formyltransferase / IMP cyclohydrolase: purH (NMBM04240196_1181).
Step 11: 1-(5'-Phosphoribosyl)-5-formamido-4-imidazolecarboxamide <=> IMP. IMP + H2O <=> 1-(5'-Phosphoribosyl)-5-formamido-4-imidazolecarboxamide (R01127, EC 3.5.4.10). Catalysed by phosphoribosylaminoimidazolecarboxamide formyltransferase / IMP cyclohydrolase: purH.

Lysine biosynthesis, succinyl-DAP pathway, aspartate => lysine (module M00016, complete in this genome):
Step 1: L-Aspartate <=> 4-Phospho-L-aspartate. ATP + L-Aspartate <=> ADP + 4-Phospho-L-aspartate (R00480, EC 2.7.2.4). Catalysed by aspartate kinase: lysC (NMBM04240196_0719).
Step 2: 4-Phospho-L-aspartate <=> L-Aspartate 4-semialdehyde. L-Aspartate 4-semialdehyde + Orthophosphate + NADP+ <=> 4-Phospho-L-aspartate + NADPH + H+ (R02291, EC 1.2.1.11). Catalysed by aspartate-semialdehyde dehydrogenase: asd (NMBM04240196_2022).
Step 3: L-Aspartate 4-semialdehyde <=> (2S,4S)-4-Hydroxy-2,3,4,5-tetrahydrodipicolinate. L-Aspartate 4-semialdehyde + Pyruvate <=> (2S,4S)-4-Hydroxy-2,3,4,5-tetrahydrodipicolinate + H2O (R10147, EC 4.3.3.7). Catalysed by 4-hydroxy-tetrahydrodipicolinate synthase: dapA (NMBM04240196_1231).
Step 4: (2S,4S)-4-Hydroxy-2,3,4,5-tetrahydrodipicolinate <=> 2,3,4,5-Tetrahydrodipicolinate. 2,3,4,5-Tetrahydrodipicolinate + NAD+ + H2O <=> (2S,4S)-4-Hydroxy-2,3,4,5-tetrahydrodipicolinate + NADH + H+ (R04198, EC 1.17.1.8). Catalysed by 4-hydroxy-tetrahydrodipicolinate reductase: dapB (NMBM04240196_0208). Alternatively: 2,3,4,5-Tetrahydrodipicolinate + NADP+ + H2O <=> (2S,4S)-4-Hydroxy-2,3,4,5-tetrahydrodipicolinate + NADPH + H+ (R04199, EC 1.17.1.8). Catalysed by 4-hydroxy-tetrahydrodipicolinate reductase: dapB.
Step 5: 2,3,4,5-Tetrahydrodipicolinate <=> N-Succinyl-2-L-amino-6-oxoheptanedioate. Succinyl-CoA + 2,3,4,5-Tetrahydrodipicolinate + H2O <=> CoA + N-Succinyl-2-L-amino-6-oxoheptanedioate (R04365, EC 2.3.1.117). Catalysed by 2,3,4,5-tetrahydropyridine-2,6-dicarboxylate N-succinyltransferase: dapD (NMBM04240196_0343).
Step 6: N-Succinyl-2-L-amino-6-oxoheptanedioate <=> N-Succinyl-LL-2,6-diaminoheptanedioate. N-Succinyl-LL-2,6-diaminoheptanedioate + 2-Oxoglutarate <=> N-Succinyl-2-L-amino-6-oxoheptanedioate + L-Glutamate (R04475, EC 2.6.1.17). Catalysed by acetylornithine/N-succinyldiaminopimelate aminotransferase: argD (NMBM04240196_0835); N-succinyldiaminopimelate aminotransferase: NMBM04240196_1268.
Step 7: N-Succinyl-LL-2,6-diaminoheptanedioate <=> LL-2,6-Diaminoheptanedioate. N-Succinyl-LL-2,6-diaminoheptanedioate + H2O <=> Succinate + LL-2,6-Diaminoheptanedioate (R02734, EC 3.5.1.18). Catalysed by succinyl-diaminopimelate desuccinylase: dapE (NMBM04240196_0687).
Step 8: LL-2,6-Diaminoheptanedioate <=> meso-2,6-Diaminoheptanedioate (R02735, EC 5.1.1.7). Catalysed by diaminopimelate epimerase: dapF (NMBM04240196_1403).
Step 9: meso-2,6-Diaminoheptanedioate <=> L-Lysine. meso-2,6-Diaminoheptanedioate <=> L-Lysine + CO2 (R00451, EC 4.1.1.20). Catalysed by diaminopimelate decarboxylase: lysA (NMBM04240196_1913).

Heme biosynthesis, plants and bacteria, glutamate => heme (module M00121, complete in this genome):
Step 1: L-Glutamate <=> L-Glutamyl-tRNA(Glu). tRNA(Glu) + L-Glutamate + ATP <=> L-Glutamyl-tRNA(Glu) + Diphosphate + AMP (R05578, EC 6.1.1.17). Catalysed by glutamyl-tRNA synthetase: gltX (NMBM04240196_0003).
